One subsystem of Path2Models BMID000000142651, a genome-scale metabolic model of Morganella morganii subsp. morganii KT: 28 reactions and 19 genes.
The model assigns no subsystems; reactions are grouped by the KEGG pathway of their KEGG reaction, so a group may be only a fragment of its pathway. Arrows are two-way because the pipeline did not curate directions.

1. 4-(2-carboxyphenyl)-4-oxobutanoyl-CoA dehydratase (cyclizing), EC 4.1.3.36
   H2O + 1,4-dihydroxy-2-naphthoyl-CoA(4-) <-> H(+) + 4-(2'-carboxyphenyl)-4-oxobutyryl-CoA  (intracellular)
   Genes: MU9_2540
   KEGG R07263

2. O-Succinylbenzoate:CoA ligase (AMP-forming), EC 6.2.1.26
   diphosphate(3-) + AMP + 4-(2'-carboxyphenyl)-4-oxobutyryl-CoA <-> CoA + 2-succinatobenzoate + ATP  (intracellular)
   Genes: MU9_2538
   KEGG R04030

3. (1R,6R)-6-hydroxy-2-succinylcyclohexa-2,4-diene-1-carboxylate hydrolyase (2-succinylbenzoate-forming), EC 4.2.1.113
   2-succinatobenzoate + H2O <-> (1R,6R)-2-(3-carboxylatopropanoyl)-6-hydroxycyclohexa-2,4-diene-1-carboxylate  (intracellular)
   Genes: MU9_2539
   KEGG R04031

4. 2-succinyl-6-hydroxy-2,4-cyclohexadiene-1-carboxylate synthase, EC 4.2.99.20
   (1R,6R)-2-(3-carboxylatopropanoyl)-6-hydroxycyclohexa-2,4-diene-1-carboxylate + pyruvate <-> 2-succinyl-5-enolpyruvyl-6-hydroxy-3-cyclohexene-1-carboxylate  (intracellular)
   Genes: MU9_2541
   KEGG R08166

5. 2-succinyl-5-enolpyruvyl-6-hydroxy-3-cyclohexene-1-carboxylate synthase, EC 2.2.1.9
   H(+) + 2-oxoglutarate + isochorismate(2-) <-> CO(2) + 2-succinyl-5-enolpyruvyl-6-hydroxy-3-cyclohexene-1-carboxylate  (intracellular)
   Genes: MU9_2542
   KEGG R08165

6. 4-hydroxy-3-polyprenylbenzoate carboxy-lyase, EC 4.1.1.-
   H(+) + 4-Hydroxy-3-polyprenylbenzoate <-> CO(2) + 2-Polyprenylphenol  (intracellular)
   Genes: MU9_2571 or MU9_768
   KEGG R04985

7. 2-polyprenylphenol,NADPH:oxygen oxidoreductase (6-hydroxylating)
   H2O + NADP(+) + 2-Polyprenyl-6-hydroxyphenol <-> H(+) + dioxygen + 2-Polyprenylphenol + NADPH  (intracellular)
   Genes: MU9_762
   KEGG R08768

8. R04987, EC 1.14.13.-
   3-(all-trans-octaprenyl)benzene-1,2-diol + H2O + NADP(+) <-> H(+) + 2-octaprenylphenol + dioxygen + NADPH  (intracellular)
   Genes: MU9_762
   KEGG R04987

9. 3-octaprenyl-4-hydroxybenzoate carboxy-lyase, EC 4.1.1.-
   H(+) + 4-hydroxy-3-octaprenylbenzoate <-> CO(2) + 2-octaprenylphenol  (intracellular)
   Genes: MU9_2571 or MU9_768
   KEGG R04986

10. all-trans-polyprenyl diphosphate:1,4-dihydroxy-2-naphthoate polyprenyltransferase, EC 2.5.1.74
   1,4-dihydroxy-2-naphthoate + all-trans-Octaprenyl diphosphate <-> diphosphate(3-) + CO(2) + 2-Demethylmenaquinone  (intracellular)
   Genes: MU9_583
   KEGG R05617

11. S-adenosyl-L-methione:demethylmenaquinone methyltransferase, EC 2.1.1.163
   H(+) + S-adenosyl-L-homocysteine + Menaquinone <-> S-adenosyl-L-methionine + 2-Demethylmenaquinone  (intracellular)
   Genes: MU9_760
   KEGG R04993

12. S-adenosyl-L-methionine:3-polyprenylcatechol 1-O-methyltransferase, EC 2.1.1.222
   H(+) + S-adenosyl-L-homocysteine + 2-Polyprenyl-6-methoxyphenol <-> S-adenosyl-L-methionine + 2-Polyprenyl-6-hydroxyphenol  (intracellular)
   Genes: MU9_1842
   KEGG R08769

13. S-adenosyl-L-methionine:3-(all-trans-octaprenyl)benzene-1,2-diol 2-O-methyltransferase, EC 2.1.1.222, 2.1.1.64
   H(+) + 2-methoxy-6-(all-trans-octaprenyl)phenol + S-adenosyl-L-homocysteine <-> S-adenosyl-L-methionine + 3-(all-trans-octaprenyl)benzene-1,2-diol  (intracellular)
   Genes: MU9_1842
   KEGG R04988

14. R08781, EC 2.1.1.114, 2.1.1.64
   S-adenosyl-L-homocysteine + Ubiquinone <-> S-adenosyl-L-methionine + 2-Polyprenyl-3-methyl-5-hydroxy-6-methoxy-1,4-benzoquinone  (intracellular)
   Genes: MU9_1842
   KEGG R08781

15. R08775, EC 1.14.13.-
   H2O + NADP(+) + 2-Polyprenyl-3-methyl-5-hydroxy-6-methoxy-1,4-benzoquinone <-> H(+) + dioxygen + NADPH + 2-Polyprenyl-3-methyl-6-methoxy-1,4-benzoquinone  (intracellular)
   Genes: MU9_1363
   KEGG R08775

16. R08774, EC 2.1.1.201
   S-adenosyl-L-homocysteine + 2-Polyprenyl-3-methyl-6-methoxy-1,4-benzoquinone <-> S-adenosyl-L-methionine + 2-Polyprenyl-6-methoxy-1,4-benzoquinone  (intracellular)
   Genes: MU9_760
   KEGG R08774

17. R08773, EC 1.14.13.-
   H2O + 2-Polyprenyl-6-methoxy-1,4-benzoquinone <-> dioxygen + 2-Polyprenyl-6-methoxyphenol  (intracellular)
   Genes: MU9_3021
   KEGG R08773

18. R04989, EC 1.14.13.-
   2-methoxy-6-(all-trans-octaprenyl)phenol + dioxygen + NADPH <-> 6-methoxy-2-octaprenyl-1,4-benzoquinone + H2O + NADP(+)  (intracellular)
   Genes: MU9_3021
   KEGG R04989

19. methyltransferase, EC 2.1.1.163, 2.1.1.201
   H(+) + S-adenosyl-L-homocysteine + 2-Octaprenyl-3-methyl-6-methoxy-1,4-benzoquinone <-> S-adenosyl-L-methionine + 6-methoxy-2-octaprenyl-1,4-benzoquinone  (intracellular)
   Genes: MU9_760
   KEGG R04990

20. R05614, EC 2.1.1.64
   H(+) + S-adenosyl-L-homocysteine + Ubiquinone-8 <-> S-adenosyl-L-methionine + 5-hydroxy-6-methoxy-3-methyl-2-octaprenyl-1,4-benzoquinone  (intracellular)
   Genes: MU9_1842
   KEGG R05614

21. 2-Octaprenyl-3-methyl-6-methoxy-1,4-benzoquinone ,NADPH2:oxygen oxidoreductase, EC 1.14.13.-
   H2O + NADP(+) + 5-hydroxy-6-methoxy-3-methyl-2-octaprenyl-1,4-benzoquinone <-> H(+) + dioxygen + NADPH + 2-Octaprenyl-3-methyl-6-methoxy-1,4-benzoquinone  (intracellular)
   Genes: MU9_1363
   KEGG R06146

22. R06859, EC 2.1.1.163
   H(+) + Phylloquinone + S-adenosyl-L-homocysteine <-> S-adenosyl-L-methionine + demethylphylloquinone  (intracellular)
   Genes: MU9_760
   KEGG R06859

23. R06858, EC 2.5.1.-
   1,4-dihydroxy-2-naphthoate + Phytyl diphosphate <-> diphosphate(3-) + CO(2) + demethylphylloquinone  (intracellular)
   Genes: MU9_583
   KEGG R06858

24. Polyisopentenylpyrolinate:4-hydroxybenzoate nonaprenyltransferase, EC 2.5.1.-, 2.5.1.39
   H(+) + diphosphate(3-) + 4-Hydroxy-3-polyprenylbenzoate <-> 4-hydroxybenzoate + all-trans-Polyprenyl diphosphate  (intracellular)
   Genes: MU9_726
   KEGG R05000

25. chorismate pyruvate-lyase (4-hydroxybenzoate-forming), EC 4.1.3.40
   4-hydroxybenzoate + pyruvate <-> chorismate(2-)  (intracellular)
   Genes: MU9_725
   KEGG R01302

26. chorismate hydroxymutase, EC 5.4.4.2, 5.4.99.6
   chorismate(2-) <-> isochorismate(2-)  (intracellular)
   Genes: MU9_2543
   KEGG R01717

27. all-trans-octaprenyl-diphosphate:4-hydroxybenzoate 3-octaprenyltransferase, EC 2.5.1.-, 2.5.1.39
   4-hydroxybenzoate + all-trans-Octaprenyl diphosphate <-> diphosphate(3-) + 4-hydroxy-3-octaprenylbenzoate  (intracellular)
   Genes: MU9_726
   KEGG R05615

28. L-tyrosine:2-oxoglutarate aminotransferase, EC 2.6.1.1, 2.6.1.5, 2.6.1.57, 2.6.1.9
   2-oxoglutarate + L-tyrosine zwitterion <-> 3-(4-hydroxyphenyl)pyruvate + L-glutamate  (intracellular)
   Genes: MU9_1487 or MU9_2713 or MU9_740
   KEGG R00734

Subsystem: Ubiquinone and other terpenoid-quinone biosynthesis